AGORA2 Catenibacterium mitsuokai DSM 15897: Exchange/demand reaction
Organism: Catenibacterium mitsuokai DSM 15897
117 reactions and 109 genes.

1. Demand for ATP, Cytosolic (DM_atp_c_)
   ATP + Water => ADP + proton + hydrogenphosphate  (cytosol)

2. DNA replication (dreplication)
   => DNA replication  (cytosol)
   Genes: 451640.5.peg.1102 and 451640.5.peg.1178 and 451640.5.peg.1192 and 451640.5.peg.1754 and 451640.5.peg.1755 and 451640.5.peg.1776 and 451640.5.peg.1777 and 451640.5.peg.2015 and 451640.5.peg.2016 and 451640.5.peg.305 and 451640.5.peg.362 and 451640.5.peg.363 and 451640.5.peg.366 and 451640.5.peg.367 and 451640.5.peg.388 and 451640.5.peg.397 and 451640.5.peg.412 and 451640.5.peg.567 and 451640.5.peg.573 and 451640.5.peg.661 and 451640.5.peg.665 and 451640.5.peg.75 and 451640.5.peg.757 and 451640.5.peg.863

3. Protein biosynthesis (pbiosynthesis)
   => Protein biosynthesis  (cytosol)
   Genes: 451640.5.peg.102 and 451640.5.peg.1041 and 451640.5.peg.1042 and 451640.5.peg.1056 and 451640.5.peg.1057 and 451640.5.peg.1090 and 451640.5.peg.1091 and 451640.5.peg.1179 and 451640.5.peg.1191 and 451640.5.peg.1193 and 451640.5.peg.1206 and 451640.5.peg.1207 and 451640.5.peg.1208 and 451640.5.peg.1209 and 451640.5.peg.1210 and 451640.5.peg.1211 and 451640.5.peg.1212 and 451640.5.peg.1213 and 451640.5.peg.1214 and 451640.5.peg.1215 and 451640.5.peg.1216 and 451640.5.peg.1217 and 451640.5.peg.1218 and 451640.5.peg.1219 and 451640.5.peg.1220 and 451640.5.peg.1221 and 451640.5.peg.1222 and 451640.5.peg.1223 and 451640.5.peg.1224 and 451640.5.peg.1225 and 451640.5.peg.1226 and 451640.5.peg.1231 and 451640.5.peg.1232 and 451640.5.peg.1233 and 451640.5.peg.1235 and 451640.5.peg.1245 and 451640.5.peg.1246 and 451640.5.peg.1296 and 451640.5.peg.1297 and 451640.5.peg.1302 and 451640.5.peg.1303 and 451640.5.peg.1304 and 451640.5.peg.1314 and 451640.5.peg.1333 and 451640.5.peg.1497 and 451640.5.peg.1598 and 451640.5.peg.1750 and 451640.5.peg.1751 and 451640.5.peg.180 and 451640.5.peg.1815 and 451640.5.peg.2020 and 451640.5.peg.2166 and 451640.5.peg.2169 and 451640.5.peg.2218 and 451640.5.peg.361 and 451640.5.peg.381 and 451640.5.peg.393 and 451640.5.peg.394 and 451640.5.peg.402 and 451640.5.peg.406 and 451640.5.peg.519 and 451640.5.peg.576 and 451640.5.peg.613 and 451640.5.peg.646 and 451640.5.peg.647 and 451640.5.peg.649 and 451640.5.peg.668 and 451640.5.peg.738 and 451640.5.peg.775 and 451640.5.peg.84 and 451640.5.peg.877 and 451640.5.peg.89 and 451640.5.peg.950 and 451640.5.peg.978 and 451640.5.peg.983 and 451640.5.peg.99

4. RNA transcription (rtranscription)
   => RNA transcription  (cytosol)
   Genes: 451640.5.peg.1101 and 451640.5.peg.1234 and 451640.5.peg.1299 and 451640.5.peg.1300 and 451640.5.peg.1460 and 451640.5.peg.1830 and 451640.5.peg.403 and 451640.5.peg.65 and 451640.5.peg.956

Boundary reactions, cytosol, leaves the system: 2-(Hydroxymethyl)phenol; Hydroquinone; teichuronic acid (GlcA + GalNac, 45 repeating unit).

Boundary reactions, cytosol, both ways: 4,5-dihydroxy-2,3-pentanedione; Produced biomass.

Boundary reactions, extracellular space, both ways: 12-Dehydrocholate; 7-Aminoclonazepam; chenodeoxycholate; Acetate; Acetaldehyde; N-acetyl-D-glucosamine; L-alanine; L-alanyl-L-aspartate; L-alanyl-L-glutamine; L-alanyl-L-glutamate; L-alanylglycine; L-alanyl-L-histidine; L-alanyl-L-leucine; L-alanyl-L-threonine; 7-Amino Nitrozepam; Arbutin; Biotin; Butyrate; calcium(2+); Cadmium; cellobiose; L-cysteinylglycine; Chloramphenicol; Cholate; Chloride; Carbon dioxide; Co2+; chromate; cytosine; Cu2+; Clonazepam; Dextrin; Gemcitabine; 2,2-Difluorodeoxyuridine; glycochenodeoxycholate; Ethanol; Fe2+; Fe3+; Folate; Formate; D-Fructose; D-Galactose; glycocholate; D-glucose; L-glutamine; Glycine; Glycyl-L-asparagine; Glycyl-L-aspartate; Glycerol; Gly-Cys; Glycyl-L-glutamine; Glycyl-L-glutamate; Glycylleucine; Glycyl-L-methionine; Glycylphenylalanine; Glycylproline; Glycyl-L-tyrosine; proton; Water; Hg2+; Hypoxanthine; L-isoleucine; Indole; Isobutyrate, 2-Methylpropanoate; potassium; D-lactate; L-lactate; Lactulose; Lactose; L-leucine; L-lysine; Maltose; D-Mannose; mannotriose (beta-1,4); Melibiose; D-Methionine; L-methionine; L-methionyl-L-alanine; L-Methionine Sulfoxide; magnesium; Mn2+; Sodium; Nicotinate; Nitrosochloramphenicol; Ammonium; Nitrazepam, Benzalin, Neozepam; O2; Lead; L-phenylalanine; hydrogenphosphate; (R)-Pantothenate; Putrescine; Pyridoxal; Pyridoxine; Riboflavin; Salicin; sulfate; Spermidine; Stachyose; Sucrose; Taurine; taurocholate; taurochenodeoxycholate; Thiamin; L-tryptophan; L-valine; Xanthine; Zinc.